A KEGG organism pathway
Organism: Rhizobium leguminosarum bv. trifolii WSM2304 (Prokaryotes > Bacteria > Alphaproteobacteria > Rhizobium)
Genes are placed on KEGG's reference pathway by orthology. The organism may not use every step.
Only part of this genome's gene assignments is listed here.

[Interactions and regulation (reference wiring, genes placed by orthology)]
- Rleg2_2947 [ampC] inhibits beta-Lactam antibiotics.
- beta-Lactam antibiotics inhibits Rleg2_0767 [mrcA] group (Rleg2_0767 [mrcA], Rleg2_0894 [mrcA], Rleg2_1304 [mrcA], Rleg2_4097 [mrcA]), Rleg2_2600 [ftsI] and the complex of Rleg2_3156 [acrB]/Rleg2_5613 [acrB] + Rleg2_1990 [acrA] group (Rleg2_1990 [acrA], Rleg2_2557 [acrA], Rleg2_3044 [acrA], Rleg2_3155 [acrA], Rleg2_5614 [acrA]).
- beta-Lactam antibiotics indirectly activates Rleg2_2837 [oppD].
- Rleg2_2837 [oppD] indirectly activates Rleg2_1484 [nagZ]/Rleg2_5779 [nagZ].
- Rleg2_0855 [penP] inhibits beta-Lactam antibiotics.

[Genes]
- Rleg2_1484: Beta-N-acetylhexosaminidase [K01207; EC 3.2.1.52]
- Rleg2_5779: Beta-N-acetylhexosaminidase [K01207; EC 3.2.1.52]
- Rleg2_2947: beta-lactamase [K01467; EC 3.5.2.6]
- Rleg2_1990: efflux transporter, RND family, MFP subunit [K03585]
- Rleg2_2557: efflux transporter, RND family, MFP subunit [K03585]
- Rleg2_3044: efflux transporter, RND family, MFP subunit [K03585]
- Rleg2_3155: efflux transporter, RND family, MFP subunit [K03585]
- Rleg2_5614: efflux transporter, RND family, MFP subunit [K03585]
- Rleg2_2600: Peptidoglycan glycosyltransferase [K03587; EC 3.4.16.4]
- Rleg2_0767: penicillin-binding protein, 1A family [K05366; EC 2.4.99.28, 3.4.16.4]
- Rleg2_0894: penicillin-binding protein, 1A family [K05366; EC 2.4.99.28, 3.4.16.4]
- Rleg2_1304: penicillin-binding protein, 1A family [K05366; EC 2.4.99.28, 3.4.16.4]
- Rleg2_4097: penicillin-binding protein, 1A family [K05366; EC 2.4.99.28, 3.4.16.4]
- Rleg2_2837: oligopeptide/dipeptide ABC transporter, ATPase subunit [K15583]
- Rleg2_0855: Beta-lactamase [K17836; EC 3.5.2.6]
- Rleg2_3156: transporter, hydrophobe/amphiphile efflux-1 (HAE1) family [K18138]
- Rleg2_5613: acriflavin resistance protein [K18138]

Name of this pathway: beta-Lactam resistance - Rhizobium leguminosarum bv. trifolii WSM2304
KEGG pathway rlt01501
Class: Human Diseases > Drug resistance: antimicrobial

The beta-lactam antibiotics are the most widely used group of antibiotics, which exert their effect by interfering with the structural crosslinking of peptidoglycans in bacterial cell walls. Over the past decades, a rapid increase in the number of beta-lactam-resistant clinical isolates is observed. Bacterial resistance to beta-lactam antibiotics can be achieved by any of the following strategies: producing inactivating enzymes called beta-lactamases, altering the beta-lactam targets of penicillin-binding proteins (PBPs), reducing transport of beta-lactams into the periplasmic space via changes in porins, and using the mechanisms for exclusion of beta-lactams by way of efflux pumps. Resistance may result from intrinsic properties of organisms, through gene mutations, and through plasmid- and transposon-specified genes.
